AGORA2 Bacillus cereus VD140: Pentose phosphate pathway
Organism: Bacillus cereus VD140
23 reactions and 36 genes.

1. Deoxyribokinase (DRBK), EC 2.7.1.15
   ATP + 2-deoxy-D-ribose => 2-deoxy-D-ribose 5-phosphate(2-) + ADP + H+  (cytosol)
   Genes: IIY_RS01765 or WP_016117167.1

2. 2-Deoxy-D-ribose-5-phosphate acetaldehyde-lyase (DRPAr), EC 4.1.2.4
   2-deoxy-D-ribose 5-phosphate(2-) <=> Acetaldehyde + Glyceraldehyde 3-phosphate  (cytosol)
   Genes: IIY_RS07900

3. Transaldolase (TALA), EC 2.2.1.2
   Glyceraldehyde 3-phosphate + Sedoheptulose 7-phosphate <=> D-Erythrose 4-phosphate + D-Fructose 6-phosphate  (cytosol)
   Genes: 1053235.3.3629_41.peg or 1053235.3.593_41.peg

4. Sedoheptulose 1,7-bisphosphate D-glyceraldehyde-3-phosphate-lyase (FBA3), EC 4.1.2.13
   Sedoheptulose 1,7-bisphosphate <=> Dihydroxyacetone phosphate + D-Erythrose 4-phosphate  (cytosol)
   Genes: IIY_RS26850

5. Transketolase (TKT2), EC 2.2.1.1
   D-Erythrose 4-phosphate + D-xylulose 5-phosphate(2-) <=> D-Fructose 6-phosphate + Glyceraldehyde 3-phosphate  (cytosol)
   Genes: 1053235.3.3631_42.peg or 1053235.3.3962_42.peg

6. D-xylulose-5-phosphate:thiamin diphosphate glycolaldehydetransferase (TDPGAT)
   H+ + Thiamine diphosphate + D-xylulose 5-phosphate(2-) <=> alpha,beta-Dihydroxyethyl-ThDP + Glyceraldehyde 3-phosphate  (cytosol)
   Genes: WP_000366453.1

7. Transketolase (TKT1), EC 2.2.1.1
   alpha-D-Ribose 5-phosphate + D-xylulose 5-phosphate(2-) <=> Glyceraldehyde 3-phosphate + Sedoheptulose 7-phosphate  (cytosol)
   Genes: 1053235.3.3631_42.peg or 1053235.3.3962_42.peg

8. ATPSedoheptulose 7-phosphate 1-phosphotransferase (PFK_3), EC 2.7.1.11
   ATP + Sedoheptulose 7-phosphate => ADP + H+ + Sedoheptulose 1,7-bisphosphate  (cytosol)
   Genes: IIY_RS23160 or (IIY_RS00050 or WP_000148218.1 or IIY_RS00045)

9. 2-Deoxy-D-Ribose 1-Phosphate 1, 5-Phosphomutase Ec:5.4.2.7 (r0570)
   2-Deoxy-D-ribose 1-phosphate <=> 2-deoxy-D-ribose 5-phosphate(2-)  (cytosol)
   Genes: (WP_001046079.1 or IIY_RS20590) or (IIY_RS09800 or WP_000902142.1)

10. beta-D-Glucose-6-phosphateNADP+ 1-oxoreductase (G6PBDH), EC 1.1.1.49
   beta-D-glucose 6-phosphate + NADP+ <=> 6-phospho-D-glucono-1,5-lactone + H+ + NADPH  (cytosol)
   Genes: 1053235.3.3632_46.peg

11. 6-Phosphogluconolactonase (PGL), EC 3.1.1.31
   6-phospho-D-glucono-1,5-lactone + H2O => 6-Phospho-D-gluconate + H+  (cytosol)
   Genes: 1053235.3.3626_32.peg

12. Phosphogluconate Dehydrogenase (GND), EC 1.1.1.351, 1.1.1.44
   6-Phospho-D-gluconate + NADP+ => CO2 + NADPH + D-ribulose 5-phosphate(2-)  (cytosol)
   Genes: 1053235.3.2177_18.peg or 1053235.3.3630_18.peg

13. Ribulose 5-Phosphate 3-Epimerase (RPE), EC 5.1.3.1
   D-ribulose 5-phosphate(2-) <=> D-xylulose 5-phosphate(2-)  (cytosol)
   Genes: (IIY_RS19425 or WP_000589974.1) or (WP_000869413.1 or IIY_RS04910)

14. Ribose-5-Phosphate Isomerase (RPI), EC 5.3.1.6
   alpha-D-Ribose 5-phosphate <=> D-ribulose 5-phosphate(2-)  (cytosol)
   Genes: 1053235.3.3020_39.peg or 1053235.3.5614_40.peg

15. glucose 6-phosphate dehydrogenase (G6PDH2)
   D-Glucose 6-phosphate + NADP+ => 6-phospho-D-glucono-1,5-lactone + H+ + NADPH  (cytosol)
   Genes: 1053235.3.3632_46.peg

16. beta-D-Glucose:NAD+ 1-oxoreductase (GNOX), EC 1.1.1.47
   beta D-glucose + NAD+ <=> Gluconolactone + H+ + NADH  (cytosol)
   Genes: 1053235.3.4301_16.peg or 1053235.3.5035_16.peg

17. D-Glucono-1,5-lactone lactonohydrolase (G15LACH), EC 3.1.1.17
   Gluconolactone + H2O <=> D-gluconate + H+  (cytosol)
   Genes: IIY_RS12825

18. gluconokinase (GNK), EC 2.7.1.12
   ATP + D-gluconate => 6-Phospho-D-gluconate + ADP + H+  (cytosol)
   Genes: (IIY_RS16755 or IIY_RS09665) or (IIY_RS16755 or IIY_RS09665)

19. beta-D-Glucose:NADP+ 1-oxoreductase (GNOXy), EC 1.1.1.47
   beta D-glucose + NADP+ <=> Gluconolactone + H+ + NADPH  (cytosol)
   Genes: 1053235.3.4301_16.peg or 1053235.3.5035_16.peg

20. Phosphopentomutase (PPM), EC 5.4.2.-, 5.4.2.2, 5.4.2.7
   alpha-D-Ribose 1-phosphate <=> alpha-D-Ribose 5-phosphate  (cytosol)
   Genes: (WP_001046079.1 or IIY_RS20590) or (IIY_RS09800 or WP_000902142.1)

21. Phosphoribosylpyrophosphate Synthetase (PRPPS), EC 2.7.6.1
   ATP + alpha-D-Ribose 5-phosphate <=> AMP + H+ + 5-Phospho-alpha-D-ribose 1-diphosphate  (cytosol)
   Genes: WP_000107420.1 or IIY_RS27770

22. Ribokinase (RBK), EC 2.7.1.15
   ATP + D-ribose => ADP + H+ + alpha-D-Ribose 5-phosphate  (cytosol)
   Genes: WP_016117167.1 or IIY_RS01765

23. D-Ribulokinase (RBK_D), EC 2.7.1.47
   ATP + D-ribulose => ADP + H+ + D-ribulose 5-phosphate(2-)  (cytosol)
   Genes: IIY_RS00605 or WP_016117102.1

Genes: IIY_RS01765, WP_016117167.1, IIY_RS07900, IIY_RS26850, IIY_RS12825, 1053235.3.3632_46.peg, 1053235.3.2177_18.peg, 1053235.3.3630_18.peg, IIY_RS16755, IIY_RS09665, 1053235.3.4301_16.peg, 1053235.3.5035_16.peg, IIY_RS23160, IIY_RS00050, WP_000148218.1, IIY_RS00045, 1053235.3.3626_32.peg, WP_001046079.1, IIY_RS20590, IIY_RS09800, WP_000902142.1, WP_000107420.1, IIY_RS27770, IIY_RS00605, WP_016117102.1, IIY_RS19425, WP_000589974.1, WP_000869413.1, IIY_RS04910, 1053235.3.3020_39.peg, 1053235.3.5614_40.peg, 1053235.3.3629_41.peg, 1053235.3.593_41.peg, WP_000366453.1, 1053235.3.3631_42.peg, 1053235.3.3962_42.peg